One subsystem of Path2Models BMID000000140907, a genome-scale metabolic model of Pedobacter heparinus (strain ATCC 13125 / DSM 2366 / NCIB 9290): 1 reaction and 3 genes.
The model assigns no subsystems; reactions are grouped by the KEGG pathway of their KEGG reaction, so a group may be only a fragment of its pathway. Arrows are two-way because the pipeline did not curate directions.

1. (1S,2R)-1-C-(indol-3-yl)glycerol 3-phosphate D-glyceraldehyde-3-phosphate-lyase, EC 4.1.2.8, 4.2.1.20
   indole + D-glyceraldehyde 3-phosphate <-> (1S,2R)-1-C-(indol-3-yl)glycerol 3-phosphate(2-)  (intracellular)
   Genes: Phep_3023 or MetaCyc_GHL9_3052_MONOMER or MetaCyc_GHL9_3053_MONOMER

Subsystem: Benzoxazinoid biosynthesis